A KEGG organism pathway
Organism: Paludihabitans sp. MB14-C6 (Prokaryotes > Bacteria > Clostridia > Paludihabitans)
The steps and any description are KEGG's general ones. This genome's genes are matched to them by orthology.

Reaction sequence 1
1) L-Aspartate => 4-Phospho-L-aspartate. ATP + L-Aspartate <=> ADP + 4-Phospho-L-aspartate (R00480, EC 2.7.2.4). Catalysed by aspartate kinase: RBG61_02830.
2) 4-Phospho-L-aspartate => L-Aspartate 4-semialdehyde. L-Aspartate 4-semialdehyde + Orthophosphate + NADP+ <=> 4-Phospho-L-aspartate + NADPH + H+ (R02291, EC 1.2.1.11). Catalysed by aspartate-semialdehyde dehydrogenase: asd (RBG61_13860).
3) L-Aspartate 4-semialdehyde => (2S,4S)-4-Hydroxy-2,3,4,5-tetrahydrodipicolinate. L-Aspartate 4-semialdehyde + Pyruvate <=> (2S,4S)-4-Hydroxy-2,3,4,5-tetrahydrodipicolinate + H2O (R10147, EC 4.3.3.7). Catalysed by 4-hydroxy-tetrahydrodipicolinate synthase: dapA (RBG61_13865).
4) (2S,4S)-4-Hydroxy-2,3,4,5-tetrahydrodipicolinate => 2,3,4,5-Tetrahydrodipicolinate. 2,3,4,5-Tetrahydrodipicolinate + NAD+ + H2O <=> (2S,4S)-4-Hydroxy-2,3,4,5-tetrahydrodipicolinate + NADH + H+ (R04198, EC 1.17.1.8). Catalysed by 4-hydroxy-tetrahydrodipicolinate reductase: dapB (RBG61_13870). Alternatively: 2,3,4,5-Tetrahydrodipicolinate + NADP+ + H2O <=> (2S,4S)-4-Hydroxy-2,3,4,5-tetrahydrodipicolinate + NADPH + H+ (R04199, EC 1.17.1.8). Catalysed by 4-hydroxy-tetrahydrodipicolinate reductase: dapB.
5) 2,3,4,5-Tetrahydrodipicolinate => LL-2,6-Diaminoheptanedioate. LL-2,6-Diaminoheptanedioate + 2-Oxoglutarate <=> 2,3,4,5-Tetrahydrodipicolinate + L-Glutamate + H2O (R07613, EC 2.6.1.83). Catalysed by LL-diaminopimelate aminotransferase: RBG61_00780.
6) LL-2,6-Diaminoheptanedioate <=> meso-2,6-Diaminoheptanedioate (R02735, EC 5.1.1.7). Catalysed by diaminopimelate epimerase: dapF (RBG61_00770).
7) meso-2,6-Diaminoheptanedioate => L-Lysine. meso-2,6-Diaminoheptanedioate <=> L-Lysine + CO2 (R00451, EC 4.1.1.20). Catalysed by diaminopimelate decarboxylase: RBG61_05455.

Reaction sequence 2
1) 5-Phospho-alpha-D-ribose 1-diphosphate => 1-(5-Phospho-D-ribosyl)-ATP. 1-(5-Phospho-D-ribosyl)-ATP + Diphosphate <=> ATP + 5-Phospho-alpha-D-ribose 1-diphosphate (R01071, EC 2.4.2.17). Catalysed by ATP phosphoribosyltransferase: hisG (RBG61_02920); ATP phosphoribosyltransferase regulatory subunit: hisZ (RBG61_02925).
2) 1-(5-Phospho-D-ribosyl)-ATP => Phosphoribosyl-AMP. 1-(5-Phospho-D-ribosyl)-ATP + H2O <=> Phosphoribosyl-AMP + Diphosphate (R04035, EC 3.6.1.31). Catalysed by phosphoribosyl-ATP pyrophosphohydrolase: hisE (RBG61_02855).
3) Phosphoribosyl-AMP => 5-(5-Phospho-D-ribosylaminoformimino)-1-(5-phosphoribosyl)-imidazole-4-carboxamide. Phosphoribosyl-AMP + H2O <=> 5-(5-Phospho-D-ribosylaminoformimino)-1-(5-phosphoribosyl)-imidazole-4-carboxamide (R04037, EC 3.5.4.19). Catalysed by phosphoribosyl-AMP cyclohydrolase: hisI (RBG61_02860).
4) 5-(5-Phospho-D-ribosylaminoformimino)-1-(5-phosphoribosyl)-imidazole-4-carboxamide <=> N-(5'-Phospho-D-1'-ribulosylformimino)-5-amino-1-(5''-phospho-D-ribosyl)-4-imidazolecarboxamide (R04640, EC 5.3.1.16). Catalysed by phosphoribosylformimino-5-aminoimidazole carboxamide ribotide isomerase: hisA (RBG61_02875).
5) N-(5'-Phospho-D-1'-ribulosylformimino)-5-amino-1-(5''-phospho-D-ribosyl)-4-imidazolecarboxamide => D-erythro-1-(Imidazol-4-yl)glycerol 3-phosphate. N-(5'-Phospho-D-1'-ribulosylformimino)-5-amino-1-(5''-phospho-D-ribosyl)-4-imidazolecarboxamide + L-Glutamine <=> D-erythro-1-(Imidazol-4-yl)glycerol 3-phosphate + 1-(5'-Phosphoribosyl)-5-amino-4-imidazolecarboxamide + L-Glutamate (R04558, EC 4.3.2.10). Catalysed by imidazole glycerol-phosphate synthase subunit HisF: hisF (RBG61_02870); imidazole glycerol-phosphate synthase subunit HisH: hisH (RBG61_02885).
6) D-erythro-1-(Imidazol-4-yl)glycerol 3-phosphate => 3-(Imidazol-4-yl)-2-oxopropyl phosphate. D-erythro-1-(Imidazol-4-yl)glycerol 3-phosphate <=> 3-(Imidazol-4-yl)-2-oxopropyl phosphate + H2O (R03457, EC 4.2.1.19). Catalysed by imidazoleglycerol-phosphate dehydratase: hisB (RBG61_02895).
7) 3-(Imidazol-4-yl)-2-oxopropyl phosphate => L-Histidinol phosphate. L-Histidinol phosphate + 2-Oxoglutarate <=> 3-(Imidazol-4-yl)-2-oxopropyl phosphate + L-Glutamate (R03243, EC 2.6.1.9). Catalysed by histidinol-phosphate aminotransferase: RBG61_02905.
8) L-Histidinol phosphate => L-Histidinol. L-Histidinol phosphate + H2O <=> L-Histidinol + Orthophosphate (R03013, EC 3.1.3.15). Catalysed by histidinol-phosphatase (PHP family): RBG61_02915, RBG61_11560.
9) L-Histidinol => L-Histidinal. L-Histidinol + NAD+ <=> L-Histidinal + NADH + H+ (R03012, EC 1.1.1.23). Catalysed by histidinol dehydrogenase: hisD (RBG61_02910).
10) L-Histidinal => L-Histidine. L-Histidinal + H2O + NAD+ <=> L-Histidine + NADH + H+ (R01163, EC 1.1.1.23). Catalysed by histidinol dehydrogenase: hisD.

Reaction sequence 3
1) L-Aspartate => 4-Phospho-L-aspartate. Reaction R00480 (RBG61_02830), as in step 1 of reaction sequence 1.
2) 4-Phospho-L-aspartate => L-Aspartate 4-semialdehyde. Reaction R02291 (asd), as in step 2 of reaction sequence 1.
3) L-Aspartate 4-semialdehyde => L-Homoserine. L-Homoserine + NAD+ <=> L-Aspartate 4-semialdehyde + NADH + H+ (R01773, EC 1.1.1.3). Catalysed by homoserine dehydrogenase: RBG61_02840. Alternatively: L-Homoserine + NADP+ <=> L-Aspartate 4-semialdehyde + NADPH + H+ (R01775, EC 1.1.1.3). Catalysed by homoserine dehydrogenase: RBG61_02840.
4) L-Homoserine => O-Phospho-L-homoserine. ATP + L-Homoserine <=> ADP + O-Phospho-L-homoserine (R01771, EC 2.7.1.39). Catalysed by homoserine kinase: thrB (RBG61_02835).
5) O-Phospho-L-homoserine => L-Threonine. O-Phospho-L-homoserine + H2O <=> L-Threonine + Orthophosphate (R01466, EC 4.2.3.1). Catalysed by threonine synthase: thrC (RBG61_04535).

Reaction sequence 4
1) L-Glutamate => N-Acetyl-L-glutamate. Acetyl-CoA + L-Glutamate <=> CoA + N-Acetyl-L-glutamate (R00259, EC 2.3.1.1). Catalysed by glutamate N-acetyltransferase / amino-acid N-acetyltransferase: argJ (RBG61_09245).
2) N-Acetyl-L-glutamate => N-Acetyl-L-glutamate 5-phosphate. ATP + N-Acetyl-L-glutamate <=> ADP + N-Acetyl-L-glutamate 5-phosphate (R02649, EC 2.7.2.8). Catalysed by acetylglutamate kinase: argB (RBG61_09250).
3) N-Acetyl-L-glutamate 5-phosphate => N-Acetyl-L-glutamate 5-semialdehyde. N-Acetyl-L-glutamate 5-semialdehyde + Orthophosphate + NADP+ <=> N-Acetyl-L-glutamate 5-phosphate + NADPH + H+ (R03443, EC 1.2.1.38). Catalysed by N-acetyl-gamma-glutamyl-phosphate reductase: argC (RBG61_09240).
4) N-Acetyl-L-glutamate 5-semialdehyde => N-Acetylornithine. N-Acetylornithine + 2-Oxoglutarate <=> N-Acetyl-L-glutamate 5-semialdehyde + L-Glutamate (R02283, EC 2.6.1.11). Catalysed by acetylornithine/N-succinyldiaminopimelate aminotransferase: RBG61_09255.
5) N-Acetylornithine => L-Ornithine. N-Acetylornithine + L-Glutamate <=> L-Ornithine + N-Acetyl-L-glutamate (R02282, EC 2.3.1.35). Catalysed by glutamate N-acetyltransferase / amino-acid N-acetyltransferase: argJ.

Reaction sequence 5
1) Oxaloacetate + Acetyl-CoA => Citrate. Citrate + CoA <=> Acetyl-CoA + H2O + Oxaloacetate (R00351, EC 2.3.3.1, 2.3.3.3). Catalysed by citrate synthase: RBG61_10665; citrate (Re)-synthase: RBG61_06315.
2) Citrate => Isocitrate. Citrate <=> cis-Aconitate + H2O (R01325, EC 4.2.1.3). Catalysed by aconitate hydratase: RBG61_03010. Then: Isocitrate <=> cis-Aconitate + H2O (R01900, EC 4.2.1.3). Catalysed by aconitate hydratase: RBG61_03010. Alternatively: Citrate <=> Isocitrate (R01324, EC 4.2.1.3). Catalysed by aconitate hydratase: RBG61_03010.
3) Isocitrate => 2-Oxoglutarate. Isocitrate + NADP+ <=> Oxalosuccinate + NADPH + H+ (R01899, EC 1.1.1.42). Catalysed by isocitrate dehydrogenase: RBG61_03015. Then: Oxalosuccinate <=> 2-Oxoglutarate + CO2 (R00268, EC 1.1.1.42). Catalysed by isocitrate dehydrogenase: RBG61_03015. Alternatively: Isocitrate + NADP+ <=> 2-Oxoglutarate + CO2 + NADPH + H+ (R00267, EC 1.1.1.42). Catalysed by isocitrate dehydrogenase: RBG61_03015.

Reaction sequence 6
1) L-Glutamate => L-Glutamyl 5-phosphate. ATP + L-Glutamate <=> ADP + L-Glutamyl 5-phosphate (R00239, EC 2.7.2.11). Catalysed by glutamate 5-kinase: proB (RBG61_04455).
2) L-Glutamyl 5-phosphate => L-Glutamate 5-semialdehyde. L-Glutamate 5-semialdehyde + Orthophosphate + NADP+ <=> L-Glutamyl 5-phosphate + NADPH + H+ (R03313, EC 1.2.1.41). Catalysed by glutamate-5-semialdehyde dehydrogenase: RBG61_04460.
3) L-Glutamate 5-semialdehyde => (S)-1-Pyrroline-5-carboxylate. L-Glutamate 5-semialdehyde <=> (S)-1-Pyrroline-5-carboxylate + H2O (R03314). Non-enzymatic.
4) (S)-1-Pyrroline-5-carboxylate => L-Proline. L-Proline + NADP+ <=> (S)-1-Pyrroline-5-carboxylate + NADPH + H+ (R01251, EC 1.5.1.2). Catalysed by pyrroline-5-carboxylate reductase: proC (RBG61_00245).

Reaction sequence 7
1) Carbamoyl phosphate + L-Ornithine => L-Citrulline. Carbamoyl phosphate + L-Ornithine <=> Orthophosphate + L-Citrulline (R01398, EC 2.1.3.3). Catalysed by ornithine carbamoyltransferase: argF (RBG61_09260).
2) L-Citrulline + L-Aspartate => N-(L-Arginino)succinate. ATP + L-Citrulline + L-Aspartate <=> AMP + Diphosphate + N-(L-Arginino)succinate (R01954, EC 6.3.4.5). Catalysed by argininosuccinate synthase: RBG61_09230.
3) N-(L-Arginino)succinate => L-Arginine + Fumarate. N-(L-Arginino)succinate <=> Fumarate + L-Arginine (R01086, EC 4.3.2.1). Catalysed by argininosuccinate lyase: argH (RBG61_09235).

Reaction sequence 8
1) L-Serine => O-Acetyl-L-serine. L-Serine + Acetyl-CoA <=> O-Acetyl-L-serine + CoA (R00586, EC 2.3.1.30). Catalysed by serine O-acetyltransferase: epsC (RBG61_10720).
2) O-Acetyl-L-serine + Hydrogen sulfide => L-Cysteine. O-Acetyl-L-serine + Hydrogen sulfide <=> L-Cysteine + Acetate (R00897, EC 2.5.1.47). Catalysed by cysteine synthase: cysK (RBG61_04280).

Reaction sequence 9 (genes listed for only part of it)
1) L-Aspartate => 4-Phospho-L-aspartate. Reaction R00480 (RBG61_02830), as in step 1 of reaction sequence 1.
2) 4-Phospho-L-aspartate => L-Aspartate 4-semialdehyde. Reaction R02291 (asd), as in step 2 of reaction sequence 1.
3) L-Aspartate 4-semialdehyde => L-Homoserine. Reaction R01773 (RBG61_02840), as in step 3 of reaction sequence 3. Alternatively: Reaction R01775 (RBG61_02840), as in step 3 of reaction sequence 3.
4) L-Homoserine => O-Succinyl-L-homoserine. Succinyl-CoA + L-Homoserine <=> CoA + O-Succinyl-L-homoserine (R01777, EC 2.3.1.46). Catalysed by homoserine O-succinyltransferase/O-acetyltransferase: metA (RBG61_04790).
5) O-Succinyl-L-homoserine => L-Cystathionine. Reaction R03260. No gene is listed for this step.
6) From the product of step 3: L-Homoserine => O-Phospho-L-homoserine. Reaction R01771 (thrB), as in step 4 of reaction sequence 3.
7) O-Phospho-L-homoserine => L-Cystathionine. Reaction R13363. No gene is listed for this step.
8) L-Cystathionine => L-Homocysteine. Reaction R01286. No gene is listed for this step.
9) L-Homocysteine => L-Methionine. 5-Methyltetrahydrofolate + L-Homocysteine <=> Tetrahydrofolate + L-Methionine (R00946, EC 2.1.1.13). Catalysed by 5-methyltetrahydrofolate--homocysteine methyltransferase: RBG61_08615.

Reaction sequence 10 (genes listed for only part of it)
1) Phosphoenolpyruvate + D-Erythrose 4-phosphate => 2-Dehydro-3-deoxy-D-arabino-heptonate 7-phosphate. Phosphoenolpyruvate + D-Erythrose 4-phosphate + H2O <=> 2-Dehydro-3-deoxy-D-arabino-heptonate 7-phosphate + Orthophosphate (R01826, EC 2.5.1.54). Catalysed by 3-deoxy-7-phosphoheptulonate synthase: aroF (RBG61_10220), aroF (RBG61_11070).
2) 2-Dehydro-3-deoxy-D-arabino-heptonate 7-phosphate => 3-Dehydroquinate. 2-Dehydro-3-deoxy-D-arabino-heptonate 7-phosphate <=> 3-Dehydroquinate + Orthophosphate (R03083, EC 4.2.3.4). Catalysed by 3-dehydroquinate synthase: aroB (RBG61_11045), RBG61_13675.
3) 3-Dehydroquinate => 3-Dehydroshikimate. 3-Dehydroquinate <=> 3-Dehydroshikimate + H2O (R03084, EC 4.2.1.10). Catalysed by 3-dehydroquinate dehydratase II: aroQ (RBG61_03110), aroQ (RBG61_11065).
4) 3-Dehydroshikimate => Shikimate. Reaction R02413. No gene is listed for this step.
5) Shikimate => Shikimate 3-phosphate. ATP + Shikimate <=> ADP + Shikimate 3-phosphate (R02412, EC 2.7.1.71). Catalysed by shikimate kinase: RBG61_07595.
6) Shikimate 3-phosphate => 5-O-(1-Carboxyvinyl)-3-phosphoshikimate. Phosphoenolpyruvate + Shikimate 3-phosphate <=> Orthophosphate + 5-O-(1-Carboxyvinyl)-3-phosphoshikimate (R03460, EC 2.5.1.19). Catalysed by 3-phosphoshikimate 1-carboxyvinyltransferase: aroA (RBG61_11075).
7) 5-O-(1-Carboxyvinyl)-3-phosphoshikimate => Chorismate. 5-O-(1-Carboxyvinyl)-3-phosphoshikimate <=> Chorismate + Orthophosphate (R01714, EC 4.2.3.5). Catalysed by chorismate synthase: aroC (RBG61_11055).

Reaction sequence 11 (genes listed for only part of it)
1) Glycerone phosphate <=> D-Glyceraldehyde 3-phosphate. D-Glyceraldehyde 3-phosphate <=> Glycerone phosphate (R01015, EC 5.3.1.1). Catalysed by triosephosphate isomerase (TIM): tpiA (RBG61_02570).
2) D-Glyceraldehyde 3-phosphate <=> 3-Phospho-D-glyceroyl phosphate. D-Glyceraldehyde 3-phosphate + Orthophosphate + NAD+ <=> 3-Phospho-D-glyceroyl phosphate + NADH + H+ (R01061, EC 1.2.1.12). Catalysed by glyceraldehyde 3-phosphate dehydrogenase (phosphorylating): gap (RBG61_11140).
3) 3-Phospho-D-glyceroyl phosphate <=> 3-Phospho-D-glycerate. ATP + 3-Phospho-D-glycerate <=> ADP + 3-Phospho-D-glyceroyl phosphate (R01512, EC 2.7.2.3). Catalysed by phosphoglycerate kinase: RBG61_02575.
4) 3-Phospho-D-glycerate <=> 2-Phospho-D-glycerate. 2-Phospho-D-glycerate <=> 3-Phospho-D-glycerate (R01518, EC 5.4.2.12). Catalysed by 2,3-bisphosphoglycerate-independent phosphoglycerate mutase: gpmI (RBG61_02565); 2,3-bisphosphoglycerate-independent phosphoglycerate mutase: RBG61_08565.
5) 2-Phospho-D-glycerate <=> Phosphoenolpyruvate. Reaction R00658. No gene is listed for this step.
6) Phosphoenolpyruvate => Pyruvate. ATP + Pyruvate <=> ADP + Phosphoenolpyruvate (R00200, EC 2.7.1.40). Catalysed by pyruvate kinase: pyk (RBG61_06280).

Reaction sequence 12 (genes listed for only part of it)
1) D-Fructose 6-phosphate + D-Glyceraldehyde 3-phosphate <=> D-Erythrose 4-phosphate + D-Xylulose 5-phosphate (R01067, EC 2.2.1.1). Catalysed by transketolase: RBG61_00205, RBG61_00210.
2) D-Erythrose 4-phosphate + D-Fructose 6-phosphate <=> Sedoheptulose 7-phosphate + D-Glyceraldehyde 3-phosphate. Reaction R08575. No gene is listed for this step.
3) Sedoheptulose 7-phosphate + D-Glyceraldehyde 3-phosphate <=> D-Ribose 5-phosphate + D-Xylulose 5-phosphate (R01641, EC 2.2.1.1). Catalysed by transketolase: RBG61_00205, RBG61_00210.
4) D-Xylulose 5-phosphate <=> D-Ribulose 5-phosphate. D-Ribulose 5-phosphate <=> D-Xylulose 5-phosphate (R01529, EC 5.1.3.1). Catalysed by ribulose-phosphate 3-epimerase: rpe (RBG61_03835).
5) D-Ribulose 5-phosphate <=> D-Ribose 5-phosphate. D-Ribose 5-phosphate <=> D-Ribulose 5-phosphate (R01056, EC 5.3.1.6). Catalysed by ribose 5-phosphate isomerase B: rpiB (RBG61_02800).

Reaction sequence 13
1) Chorismate <=> Prephenate (R01715, EC 5.4.99.5). Catalysed by chorismate mutase: RBG61_02845; chorismate mutase / prephenate dehydratase: RBG61_11040.
2) Prephenate => Phenylpyruvate. Prephenate <=> Phenylpyruvate + H2O + CO2 (R01373, EC 4.2.1.51). Catalysed by chorismate mutase / prephenate dehydratase: RBG61_11040.
3) Phenylpyruvate => L-Phenylalanine. L-Phenylalanine + 2-Oxoglutarate <=> Phenylpyruvate + L-Glutamate (R00694, EC 2.6.1.9). Catalysed by histidinol-phosphate aminotransferase: RBG61_02905.

Reaction sequence 14
1) Chorismate => Prephenate. Reaction R01715 (RBG61_02845, RBG61_11040), as in step 1 of reaction sequence 13.
2) Prephenate => 3-(4-Hydroxyphenyl)pyruvate. Prephenate + NAD+ <=> 3-(4-Hydroxyphenyl)pyruvate + CO2 + NADH + H+ (R01728, EC 1.3.1.12). Catalysed by prephenate dehydrogenase: RBG61_11080.
3) 3-(4-Hydroxyphenyl)pyruvate => L-Tyrosine. L-Tyrosine + 2-Oxoglutarate <=> 3-(4-Hydroxyphenyl)pyruvate + L-Glutamate (R00734, EC 2.6.1.9). Catalysed by histidinol-phosphate aminotransferase: RBG61_02905.

Reaction sequence 15 (genes listed for only part of it)
1) L-Methionine => S-Adenosyl-L-methionine. Orthophosphate + Diphosphate + S-Adenosyl-L-methionine <=> ATP + L-Methionine + H2O (R00177, EC 2.5.1.6). Catalysed by S-adenosylmethionine synthetase: metK (RBG61_10390).
2) S-Adenosyl-L-methionine => S-Adenosyl-L-homocysteine. Reaction R10404. No gene is listed for this step.
3) S-Adenosyl-L-homocysteine => S-Ribosyl-L-homocysteine. S-Adenosyl-L-homocysteine + H2O <=> S-Ribosyl-L-homocysteine + Adenine (R00194, EC 3.2.2.9). Catalysed by adenosylhomocysteine nucleosidase: RBG61_06010, RBG61_11225.
4) S-Ribosyl-L-homocysteine => L-Homocysteine. S-Ribosyl-L-homocysteine <=> (S)-4,5-Dihydroxypentane-2,3-dione + L-Homocysteine (R01291, EC 4.4.1.21). Catalysed by S-ribosylhomocysteine lyase: RBG61_01805.
5) L-Homocysteine => L-Cystathionine. Reaction R10305. No gene is listed for this step.
6) L-Cystathionine => L-Cysteine. Reaction R01001. No gene is listed for this step.

Reaction sequence 16 (genes listed for only part of it)
1) 3-Phospho-D-glycerate <=> 3-Phosphonooxypyruvate. 3-Phospho-D-glycerate + NAD+ <=> 3-Phosphonooxypyruvate + NADH + H+ (R01513, EC 1.1.1.95). Catalysed by D-3-phosphoglycerate dehydrogenase / 2-oxoglutarate reductase: RBG61_07270.
2) 3-Phosphonooxypyruvate <=> O-Phospho-L-serine. O-Phospho-L-serine + 2-Oxoglutarate <=> 3-Phosphonooxypyruvate + L-Glutamate (R04173, EC 2.6.1.52). Catalysed by phosphoserine aminotransferase: serC (RBG61_07275).
3) O-Phospho-L-serine => L-Serine. Reaction R00582. No gene is listed for this step.

Reaction sequence 17 (genes listed for only part of it)
1) D-Ribulose 5-phosphate + Formaldehyde <=> D-arabino-Hex-3-ulose 6-phosphate. Reaction R05338. No gene is listed for this step.
2) D-arabino-Hex-3-ulose 6-phosphate <=> D-Fructose 6-phosphate. Reaction R05339. No gene is listed for this step.
3) D-Fructose 6-phosphate <=> D-Fructose 1,6-bisphosphate. ATP + D-Fructose 6-phosphate <=> ADP + D-Fructose 1,6-bisphosphate (R00756, EC 2.7.1.11). Catalysed by 6-phosphofructokinase 1: pfkA (RBG61_01310); ATP-dependent phosphofructokinase / diphosphate-dependent phosphofructokinase: RBG61_06825.
4) D-Fructose 1,6-bisphosphate <=> D-Glyceraldehyde 3-phosphate. D-Fructose 1,6-bisphosphate <=> Glycerone phosphate + D-Glyceraldehyde 3-phosphate (R01068, EC 4.1.2.13). Catalysed by fructose-bisphosphate aldolase, class II: fba (RBG61_13835).

Further reactions
Pyruvate => (S)-2-Acetolactate. (S)-2-Acetolactate + CO2 <=> 2 Pyruvate (R00226, EC 2.2.1.6). Catalysed by acetolactate synthase I/II/III large subunit: ilvB (RBG61_08855); acetolactate synthase I/III small subunit: ilvN (RBG61_08850).
3-Methyl-2-oxobutanoic acid <=> L-Valine. L-Valine + 2-Oxoglutarate <=> 3-Methyl-2-oxobutanoic acid + L-Glutamate (R01214, EC 2.6.1.42). Catalysed by branched-chain amino acid aminotransferase: RBG61_06805.
2-Oxobutanoate => (S)-2-Aceto-2-hydroxybutanoate. Pyruvate + 2-Oxobutanoate <=> (S)-2-Aceto-2-hydroxybutanoate + CO2 (R08648, EC 2.2.1.6). Catalysed by acetolactate synthase I/II/III large subunit: ilvB; acetolactate synthase I/III small subunit: ilvN.
(S)-3-Methyl-2-oxopentanoic acid <=> L-Isoleucine. L-Isoleucine + 2-Oxoglutarate <=> (S)-3-Methyl-2-oxopentanoic acid + L-Glutamate (R02199, EC 2.6.1.42). Catalysed by branched-chain amino acid aminotransferase: RBG61_06805.
N-Succinyl-2-L-amino-6-oxoheptanedioate => N-Succinyl-LL-2,6-diaminoheptanedioate. N-Succinyl-LL-2,6-diaminoheptanedioate + 2-Oxoglutarate <=> N-Succinyl-2-L-amino-6-oxoheptanedioate + L-Glutamate (R04475, EC 2.6.1.17). Catalysed by acetylornithine/N-succinyldiaminopimelate aminotransferase: RBG61_09255.
L-2-Amino-6-oxoheptanedioate => meso-2,6-Diaminoheptanedioate. meso-2,6-Diaminoheptanedioate + NADP+ + H2O <=> L-2-Amino-6-oxoheptanedioate + Ammonia + NADPH + H+ (R02755, EC 1.4.1.16). Catalysed by diaminopimelate dehydrogenase: RBG61_12545.
Indoleglycerol phosphate => L-Tryptophan. L-Serine + Indoleglycerol phosphate <=> L-Tryptophan + D-Glyceraldehyde 3-phosphate + H2O (R02722, EC 4.2.1.20). Catalysed by tryptophan synthase beta chain: trpB (RBG61_06810).
L-Arginine => L-Ornithine + Urea. L-Arginine + H2O <=> L-Ornithine + Urea (R00551, EC 3.5.3.1). Catalysed by arginase: RBG61_09485.
L-Arogenate => L-Phenylalanine. L-Arogenate <=> L-Phenylalanine + H2O + CO2 (R00691, EC 4.2.1.51). Catalysed by chorismate mutase / prephenate dehydratase: RBG61_11040.
D-Ribose 5-phosphate => 5-Phospho-alpha-D-ribose 1-diphosphate. ATP + D-Ribose 5-phosphate <=> AMP + 5-Phospho-alpha-D-ribose 1-diphosphate (R01049, EC 2.7.6.1). Catalysed by ribose-phosphate pyrophosphokinase: RBG61_07500, RBG61_08700.
3-Methyl-2-oxobutanoic acid => alpha-Isopropylmalate. alpha-Isopropylmalate + CoA <=> Acetyl-CoA + 3-Methyl-2-oxobutanoic acid + H2O (R01213, EC 2.3.3.13). Catalysed by 2-isopropylmalate synthase: RBG61_03530, cimA (RBG61_08865).
L-Aspartate => L-Asparagine. ATP + L-Aspartate + Ammonia <=> AMP + Diphosphate + L-Asparagine (R00483, EC 6.3.1.1). Catalysed by aspartate--ammonia ligase: asnA (RBG61_00725), asnA (RBG61_04225).
L-Aspartate => L-Asparagine. ATP + L-Aspartate + L-Glutamine + H2O <=> AMP + Diphosphate + L-Asparagine + L-Glutamate (R00578, EC 6.3.5.4). Catalysed by asparagine synthase (glutamine-hydrolysing): asnB (RBG61_06815).
L-Glutamate => L-Glutamine. ATP + L-Glutamate + Ammonia <=> ADP + Orthophosphate + L-Glutamine (R00253, EC 6.3.1.2). Catalysed by glutamine synthetase: RBG61_00720, RBG61_00755, RBG61_04230.
L-Glutamine => L-Glutamate. 2 L-Glutamate + NADP+ <=> L-Glutamine + 2-Oxoglutarate + NADPH + H+ (R00114, EC 1.4.1.13). Catalysed by glutamate synthase (NADPH) small chain: gltA (RBG61_00220), gltA (RBG61_06335).
L-Threonine <=> Glycine. L-Threonine <=> Glycine + Acetaldehyde (R00751, EC 4.1.2.48). Catalysed by threonine aldolase: RBG61_04680.
Glycine <=> L-Serine. 5,10-Methylenetetrahydrofolate + Glycine + H2O <=> Tetrahydrofolate + L-Serine (R00945, EC 2.1.2.1). Catalysed by glycine hydroxymethyltransferase: glyA (RBG61_08675).
L-Serine => Pyruvate. L-Serine <=> Pyruvate + Ammonia (R00220, EC 4.3.1.17). Catalysed by L-serine dehydratase: sdaAB (RBG61_04270), sdaAA (RBG61_04275).
(S)-1-Pyrroline-5-carboxylate => L-Proline. L-Proline + NAD+ <=> (S)-1-Pyrroline-5-carboxylate + NADH + H+ (R01248, EC 1.5.1.2). Catalysed by pyrroline-5-carboxylate reductase: proC.
O-Phospho-L-serine => L-Cysteine. O-Phospho-L-serine + Hydrogen sulfide <=> L-Cysteine + Orthophosphate (R07274, EC 2.5.1.47). Catalysed by cysteine synthase: cysK.
L-Histidinol => L-Histidine. L-Histidinol + 2 NAD+ + H2O <=> L-Histidine + 2 NADH + 2 H+ (R01158, EC 1.1.1.23). Catalysed by histidinol dehydrogenase: hisD.
L-Leucine <=> 4-Methyl-2-oxopentanoate. L-Leucine + 2-Oxoglutarate <=> 4-Methyl-2-oxopentanoate + L-Glutamate (R01090, EC 2.6.1.42). Catalysed by branched-chain amino acid aminotransferase: RBG61_06805.

Name of this pathway: Biosynthesis of amino acids - Paludihabitans sp. MB14-C6
KEGG pathway palm01230
Class: Pathway map

Modules complete in this genome
Lysine biosynthesis, DAP dehydrogenase pathway, aspartate => lysine (M00526)
Lysine biosynthesis, DAP aminotransferase pathway, aspartate => lysine (M00527)
Cysteine biosynthesis, serine => cysteine (M00021)
Histidine biosynthesis, PRPP => histidine (M00026)
Ornithine biosynthesis, glutamate => ornithine (M00028)
Citrate cycle, first carbon oxidation, oxaloacetate => 2-oxoglutarate (M00010)
PRPP biosynthesis, ribose-5P => PRPP (M00005)
Proline biosynthesis, glutamate => proline (M00015)
Threonine biosynthesis, aspartate => homoserine => threonine (M00018)
Arginine biosynthesis, ornithine => arginine (M00844)
